Cysteine and methionine metabolism in Moranella endobia (strain PCIT)
Subsystem of Path2Models BMID000000141540, a genome-scale metabolic model of Moranella endobia (strain PCIT). It holds 3 reactions and 4 genes.
The model assigns no subsystems; reactions are grouped by the KEGG pathway of their KEGG reaction, so a group may be only a fragment of its pathway. Arrows are two-way because the pipeline did not curate directions.

reaction | equation | compartment | EC | gene rule | PMID
MNXR832_i: L-Aspartate-4-semialdehyde:NADP+ oxidoreductase (phosphorylating) | H(+) + 4-phosphonato-L-aspartic acid(2-) + NADPH ⇌ L-aspartate 4-semialdehyde + NADP(+) + phosphate | intracellular | 1.2.1.11 | MEPCIT_180 or MetaCyc_GHNJ_185_MONOMER | -
MNXR30965_i: O3-acetyl-L-serine:hydrogen-sulfide 2-amino-2-carboxyethyltransferase | acetate + L-cysteine zwitterion ⇌ O-acetyl-L-serine zwitterion + hydrogen sulfide | intracellular | 2.5.1.47, 2.5.1.49, 2.5.1.65, 4.2.99.8 | - | -
MNXR4808_i: acetyl-CoA:L-serine O-acetyltransferase | CoA + O-acetyl-L-serine zwitterion ⇌ acetyl-CoA(4-) + L-serine | intracellular | 2.3.1.30 | MEPCIT_276 or MetaCyc_GHNJ_285_MONOMER | -

Genes: MEPCIT_180, MetaCyc_GHNJ_185_MONOMER, MEPCIT_276, MetaCyc_GHNJ_285_MONOMER